akk_GCF_018847015.1 (Zhangjyfree/fast-mic-manuscript): L-arginine biosynthesis III (via N-acetyl-L-citrulline)
Organism: an organism or community that the file does not name
8 reactions and 9 genes.

- H2O + 2 ATP + L-Glutamine + H2CO3 → Phosphate + 2 H+ + 2 ADP + Carbamoylphosphate + L-Glutamate in the cytosol. hydrogen-carbonate:L-glutamine amido-ligase (ADP-forming, carbamate-phosphorylating) (EC 6.3.5.5), encoded by NZ_CP072018_1_1302 and (NZ_CP072018_1_1303 or NZ_CP072018_1_701).
- Acetyl-CoA + L-Glutamate → H+ + CoA + N-Acetyl-L-glutamate in the cytosol. Acetyl-CoA:L-glutamate N-acetyltransferase (EC 2.3.1.1), encoded by NZ_CP072018_1_319 or NZ_CP072018_1_957.
- ATP + N-Acetyl-L-glutamate ⇌ ADP + n-acetylglutamyl-phosphate in the cytosol. ATP:N-acetyl-L-glutamate 5-phosphotransferase (EC 2.7.2.8), encoded by NZ_CP072018_1_1637.
- Phosphate + NADP + 2-Acetamido-5-oxopentanoate ⇌ H+ + NADPH + n-acetylglutamyl-phosphate in the cytosol. N-acetyl-L-glutamate-5-semialdehyde:NADP+ 5-oxidoreductase (phosphrylating) (EC 1.2.1.38), encoded by NZ_CP072018_1_320.
- 2-Oxoglutarate + N-Acetylornithine ⇌ L-Glutamate + 2-Acetamido-5-oxopentanoate in the cytosol. N2-Acetyl-L-ornithine:2-oxoglutarate aminotransferase (EC 2.6.1.11), encoded by NZ_CP072018_1_914.
- ATP + L-Aspartate + Citrulline → PPi + 2 H+ + AMP + L-Argininosuccinate in the cytosol. L-Citrulline:L-aspartate ligase (AMP-forming) (EC 6.3.4.5), encoded by NZ_CP072018_1_646.
- L-Argininosuccinate ⇌ Fumarate + L-Arginine in the cytosol. 2-(Nomega-L-arginino)succinate arginine-lyase (fumarate-forming) (EC 4.3.2.1), encoded by NZ_CP072018_1_957.
- NH3 + 2 ATP + H2CO3 → Phosphate + 2 H+ + 2 ADP + Carbamoylphosphate in the cytosol. rxn07456 (EC 6.3.5.5), encoded by NZ_CP072018_1_1302 and (NZ_CP072018_1_1303 or NZ_CP072018_1_701).